De Novo Triacylglycerol Biosynthesis TG(20:3(5Z,8Z,11Z)/22:1(13Z)/22:4(7Z,10Z,13Z,16Z)) (SMP0076662, PW077678)

Organism: Bos taurus
Category: Metabolic
Propagated by homology from PW024071

Description
A triglyceride (TG, triacylglycerol, TAG, or triacylglyceride) is an ester derived from glycerol and three fatty acids. Triglycerides are the main constituents of body fat in humans and other animals, as well as vegetable fat. They are also present in the blood to enable the bidirectional transference of adipose fat and blood glucose from the liver, and are a major component of human skin oils (Wikipedia). De novo biosynthesis of triglycerides is also known as the phosphatidic acid pathway, and it is mainly associated with the liver and adipose tissue. All membrane-localized enzymes are coloured dark green in the image. First, dihydroxyacetone phosphate (or glycerone phosphate) from glycolysis is used by the cytosolic enzyme glycerol-3-phosphate dehydrogenase [NAD(+)] to synthesize sn-glycerol 3-phosphate. Second, the mitochondrial outer membrane enzyme glycerol-3-phosphate acyltransferase esterifies an acyl-group to the sn-1 position of sn-glycerol 3-phosphate to form 1-acyl-sn-glycerol 3-phosphate (lysophosphatidic acid or LPA). The next three steps are localized to the endoplasmic reticulum membrane. The enzyme 1-acyl-sn-glycerol-3-phosphate acyltransferase converts LPA into phosphatidic acid (1,2-diacyl-sn-glycerol 3-phosphate) by esterifying an acyl-group to the sn-2 position of the glycerol backbone. Next, magnesium-dependent phosphatidate phosphatase catalyzes the conversion of phosphatidic acid into diacylglycerol. Last, the enzyme diacylglycerol O-acyltransferase synthesizes triacylglycerol from diacylglycerol and a fatty acyl-CoA.

Steps
1. NADH + Dihydroxyacetone phosphate + Hydrogen Ion => NAD + Glycerol 3-phosphate; catalysed by Glycerol-3-phosphate dehydrogenase [NAD(+)], cytoplasmic (GPD1)
2. Meadoyl-CoA + Glycerol 3-phosphate => Coenzyme A + LPA(20:3(5Z,8Z,11Z)/0:0); catalysed by Dihydroxyacetone phosphate acyltransferase (GNPAT)
3. Transport: LPA(20:3(5Z,8Z,11Z)/0:0) [Mitochondrial Outer Membrane] => LPA(20:3(5Z,8Z,11Z)/0:0) [Endoplasmic Reticulum Membrane]
4. LPA(20:3(5Z,8Z,11Z)/0:0) + Erucoyl-CoA => Coenzyme A + PA(20:3(5Z,8Z,11Z)/22:1(13Z)); catalysed by 1-acyl-sn-glycerol-3-phosphate acyltransferase alpha (AGPAT1)
5. Water + PA(20:3(5Z,8Z,11Z)/22:1(13Z)) => Phosphate + DG(20:3(5Z,8Z,11Z)/22:1(13Z)/0:0); catalysed by Lipin 1 (LPIN1)
6. DG(20:3(5Z,8Z,11Z)/22:1(13Z)/0:0) + Adrenoyl-CoA => Coenzyme A + TG(20:3(5Z,8Z,11Z)/22:1(13Z)/22:4(7Z,10Z,13Z,16Z)); catalysed by Diacylglycerol O-acyltransferase 1 (DGAT1)

Linked pathways
Glycolysis via Dihydroxyacetone phosphate

Proteins
Glycerol-3-phosphate dehydrogenase [NAD(+)], cytoplasmic (GPD1, Q5EA88); Dihydroxyacetone phosphate acyltransferase (GNPAT, A4IF87); Lipin 1 (LPIN1, E1BPE8); Diacylglycerol O-acyltransferase 1 (DGAT1, Q8MK44); 1-acyl-sn-glycerol-3-phosphate acyltransferase alpha (AGPAT1, Q95JH2)

Metabolites
Adrenoyl-CoA; Coenzyme A; DG(20:3(5Z,8Z,11Z)/22:1(13Z)/0:0); Dihydroxyacetone phosphate; Erucoyl-CoA; Glycerol 3-phosphate; Hydrogen Ion; LPA(20:3(5Z,8Z,11Z)/0:0); Meadoyl-CoA; NAD; NADH; PA(20:3(5Z,8Z,11Z)/22:1(13Z)); Phosphate; TG(20:3(5Z,8Z,11Z)/22:1(13Z)/22:4(7Z,10Z,13Z,16Z)); Water

References
PMID 8944226